De Novo Triacylglycerol Biosynthesis TG(22:0/14:0/i-21:0) (SMP0106101, PW107142)

Organism: Rattus norvegicus
Category: Metabolic

Description:
A triglyceride (TG, triacylglycerol, TAG, or triacylglyceride) is an ester derived from glycerol and three fatty acids. Triglycerides are the main constituents of body fat in humans and other animals, as well as vegetable fat. They are also present in the blood to enable the bidirectional transference of adipose fat and blood glucose from the liver, and are a major component of human skin oils (Wikipedia). De novo biosynthesis of triglycerides is also known as the phosphatidic acid pathway, and it is mainly associated with the liver and adipose tissue. All membrane-localized enzymes are coloured dark green in the image. First, dihydroxyacetone phosphate (or glycerone phosphate) from glycolysis is used by the cytosolic enzyme glycerol-3-phosphate dehydrogenase [NAD(+)] to synthesize sn-glycerol 3-phosphate. Second, the mitochondrial outer membrane enzyme glycerol-3-phosphate acyltransferase esterifies an acyl-group to the sn-1 position of sn-glycerol 3-phosphate to form 1-acyl-sn-glycerol 3-phosphate (lysophosphatidic acid or LPA). The next three steps are localized to the endoplasmic reticulum membrane. The enzyme 1-acyl-sn-glycerol-3-phosphate acyltransferase converts LPA into phosphatidic acid (1,2-diacyl-sn-glycerol 3-phosphate) by esterifying an acyl-group to the sn-2 position of the glycerol backbone. Next, magnesium-dependent phosphatidate phosphatase catalyzes the conversion of phosphatidic acid into diacylglycerol. Last, the enzyme diacylglycerol O-acyltransferase synthesizes triacylglycerol from diacylglycerol and a fatty acyl-CoA.

Reactions:
1. NADH + Dihydroxyacetone phosphate + Hydrogen Ion => NAD + Glycerol 3-phosphate; enzyme: Glycerol-3-phosphate dehydrogenase [NAD(+)], cytoplasmic (Gpd1l)
2. Docosanoyl-CoA + Glycerol 3-phosphate => Coenzyme A + LPA(22:0/0:0); enzyme: Glycerol-3-phosphate acyltransferase 2, mitochondrial (Gpat2)
3. Transport: LPA(22:0/0:0) [Mitochondrial Outer Membrane] => LPA(22:0/0:0) [Endoplasmic Reticulum Membrane]
4. Tetradecanoyl-CoA + LPA(22:0/0:0) => Coenzyme A + PA(22:0/14:0); enzyme: 1-acylglycerol-3-phosphate O-acyltransferase 1
5. Water + PA(22:0/14:0) => DG(22:0/14:0/0:0) + Phosphate; enzyme: Lipin 2
6. Isoheneicosanoyl-CoA + DG(22:0/14:0/0:0) => Coenzyme A + TG(22:0/14:0/i-21:0); enzyme: Diacylglycerol O-acyltransferase (Dgat1)

Linked pathways:
Glycolysis via Dihydroxyacetone phosphate

Proteins:
Glycerol-3-phosphate dehydrogenase [NAD(+)] (Gpd1l, D3ZAP9); Glycerol-3-phosphate acyltransferase 2, mitochondrial (Gpat2, D3ZI76); 1-acylglycerol-3-phosphate O-acyltransferase 1; Lipin 2; Diacylglycerol O-acyltransferase 1 (Dgat1, Q9ERM3)

Metabolites:
Coenzyme A; DG(22:0/14:0/0:0); Dihydroxyacetone phosphate; Docosanoyl-CoA; Glycerol 3-phosphate; Hydrogen Ion; Isoheneicosanoyl-CoA; LPA(22:0/0:0); NAD; NADH; PA(22:0/14:0); Phosphate; TG(22:0/14:0/i-21:0); Tetradecanoyl-CoA; Water